One subsystem of LC1_DRAFT (liandut/iAL1080_ModelQCer), a genome-scale metabolic model of an organism or community that the file does not name: 92 reactions and 93 genes.
The model file names no subsystems; reactions are grouped by the subsystem or pathway that their identifiers have in BiGG, VMH, KEGG or MetaCyc, so a group may be only a fragment of its pathway.

1. 2-Inosose dehydratase, EC 4.2.1.44
   2-Inosose → D-2,3-Diketo 4-deoxy-epi-inositol + H2O  (cytosol)
   Genes: EHJ94643_1

2. Acetyl-CoA:acetoacetyl-CoA transferase, EC 2.8.3.8, 2.8.3.9
   Acetoacetate + Acetyl-CoA → Acetoacetyl-CoA + Acetate  (cytosol)
   Genes: EHJ93965_1 or EHJ93966_1

3. N-acetylmuramate 6-phosphate hydrolase, EC 4.2.1.126
   N-acetylmuramate 6-phosphate + H2O → N-Acetyl-D-glucosamine 6-phosphate + D-Lactate  (cytosol)

4. N-acetylglucosamine-6-phosphate deacetylase, EC 3.5.1.25
   N-Acetyl-D-glucosamine 6-phosphate + H2O → Acetate + D-Glucosamine 6-phosphate  (cytosol)
   Genes: EHJ91652_1

5. N-acetylmannosamine 6-phosphate epimerase, EC 5.1.3.9
   N-Acetyl-D-mannosamine 6-phosphate ⇌ N-Acetyl-D-glucosamine 6-phosphate  (cytosol)

6. Alcohol dehydrogenase (methanol), EC 1.1.1.244
   Methanol + NAD+ ⇌ Formaldehyde + H+ + NADH  (cytosol)
   Genes: EHJ94597_1

7. Alcohol dehydrogenase (glycerol), EC 1.1.1.21, 1.1.1.72
   D-Glyceraldehyde + H+ + NADH ⇌ Glycerol + NAD+  (cytosol)
   Genes: EHJ92726_1 or EHJ92844_1 or EHJ92845_1 or EHJ94683_1

8. Glycerol kinase, EC 2.7.1.30
   ATP + Glycerol → ADP + Glycerol 3-phosphate + H+  (cytosol)
   Genes: EHJ91533_1

9. Glycerol-3-phosphate dehydrogenase (NADP), EC 1.1.1.94
   Glycerol 3-phosphate + NADP+ ⇌ Dihydroxyacetone phosphate + H+ + NADPH  (cytosol)
   Genes: EHJ91294_1

10. Alkaline phosphatase, EC 3.1.3.1, 3.1.3.2
   Dihydroxyacetone phosphate + H2O → Dihydroxyacetone + Phosphate  (cytosol)
   Genes: EHJ92028_1 or EHJ92796_1

11. Dihydroxyacetone phosphotransferase, EC 2.7.1.121
   Dihydroxyacetone + Phosphoenolpyruvate → Dihydroxyacetone phosphate + Pyruvate  (cytosol)
   Genes: EHJ91157_1

12. L-fuculose 1-phosphate aldolase, EC 4.1.2.17
   L-Fuculose 1-phosphate ⇌ Dihydroxyacetone phosphate + L-Lactaldehyde  (cytosol)
   Genes: EHJ94854_1

13. Tagatose-bisphosphate aldolase, EC 4.1.2.40
   D-Tagatose 1,6-biphosphate ⇌ Dihydroxyacetone phosphate + Glyceraldehyde 3-phosphate  (cytosol)

14. 2-dehydro-3-deoxy-6-phosphogalactonate aldolase, EC 4.1.2.21, 4.1.2.55
   2-Dehydro-3-deoxy-D-galactonate 6-phosphate ⇌ Glyceraldehyde 3-phosphate + Pyruvate  (cytosol)
   Genes: EHJ92132_1

15. Methylisocitrate lyase, EC 4.1.3.30
   Methylisocitrate ⇌ Pyruvate + Succinate  (cytosol)
   Genes: EHJ92322_1

16. Lactaldehyde dehydrogenase, EC 1.2.1.22
   H2O + L-Lactaldehyde + NAD+ → 2 H+ + L-Lactate + NADH  (cytosol)
   Genes: EHJ92845_1 or EHJ94510_1 or EHJ94683_1 or EHJ94867_1

17. Lacaldehyde reductase (S-propane-1,2-diol forming), EC 1.1.1.77
   H+ + L-Lactaldehyde + NADH ⇌ (S)-Propane-1,2-diol + NAD+  (cytosol)

18. Alcohol dehydrogenase (butanol), EC 1.1.1.-
   Butanol + NAD+ ⇌ Butanal + H+ + NADH  (cytosol)
   Genes: EHJ94597_1

19. Aldehyde dehydrogenase (butanal, NAD)
   Butanal + H2O + NAD+ → Butyrate (n-C4:0) + 2 H+ + NADH  (cytosol)
   Genes: EHJ94867_1

20. Acetyl-CoA:butyrate-CoA transferase, EC 2.8.3.8
   Acetyl-CoA + Butyrate (n-C4:0) → Acetate + Butanoyl-CoA  (cytosol)
   Genes: EHJ93965_1 or EHJ93966_1

21. Aldehyde dehydrogenase (phenylacetaldehyde, NAD), EC 1.2.1.39, 1.2.1.5
   H2O + NAD+ + Phenylacetaldehyde ⇌ 2 H+ + NADH + Phenylacetic acid  (cytosol)
   Genes: EHJ92845_1 or EHJ94510_1 or EHJ94867_1

22. Aldehyde dehydrogenase (propanal, NADP)
   H2O + NADP+ + Propanal → 2 H+ + NADPH + Propionate (n-C3:0)  (cytosol)
   Genes: EHJ92845_1

23. Acetate-CoA ligase (ADP-forming), EC 6.2.1.13
   ATP + CoA + Propionate (n-C3:0) → ADP + Phosphate + Propanoyl-CoA  (cytosol)
   Genes: EHJ92906_1

24. 2-methylcitrate synthase, EC 2.3.3.5
   H2O + Oxaloacetate + Propanoyl-CoA → 2-Methylcitrate + CoA + H+  (cytosol)
   Genes: EHJ92321_1

25. 2-methylcitrate dehydratase, EC 4.2.1.79
   2-Methylcitrate → Cis-2-Methylaconitate + H2O  (cytosol)
   Genes: EHJ92318_1

26. 2-methylisocitrate dehydratase, EC 4.2.1.99
   Cis-2-Methylaconitate + H2O ⇌ Methylisocitrate  (cytosol)
   Genes: EHJ91904_1 or EHJ92320_1

27. Phosphate acetyltransferase, EC 2.3.1.222, 2.3.1.8
   Phosphate + Propanoyl-CoA → CoA + Propanoyl phosphate  (cytosol)
   Genes: EHJ93309_1

28. Propionate kinase, EC 2.7.2.15
   ADP + Propanoyl phosphate ⇌ ATP + Propionate (n-C3:0)  (cytosol)
   Genes: EHJ91549_1 or EHJ93308_1

29. Allantoate amidohydrolase, EC 3.5.3.9
   Allantoate + 2 H2O + 2 H+ → CO2 + 2 Ammonium + (-)-Ureidoglycolate  (cytosol)
   Genes: EHJ92865_1 or EHJ94731_1

30. N-acetyl-D-mannosamine kinase, EC 2.7.1.60
   N-Acetyl-D-mannosamine + ATP → N-Acetyl-D-mannosamine 6-phosphate + ADP + H+  (cytosol)
   Genes: EHJ94894_1

31. Arginine deiminase, EC 3.5.3.6
   L-Arginine + H2O → L-Citrulline + Ammonium  (cytosol)
   Genes: EHJ92619_1

32. 3,5-cyclic-nucleotide phosphodiesterase
   Cyclic diguanosine monophosphate + H2O → 5-Phosphoguanylyl(3->5)guanosine + H+  (cytosol)
   Genes: EHJ91479_1 or EHJ91611_1 or EHJ91614_1 or EHJ93593_1 or EHJ93927_1 or EHJ94147_1 or EHJ94182_1 or EHJ94370_1 or EHJ94778_1

33. 2-Deoxy-5-Keto-D-gluconate kinase, EC 2.7.1.92
   ATP + 2-Deoxy-5-keto-D-gluconic acid → ADP + 2-Deoxy-5-keto-D-gluconic acid 6-phosphate + H+  (cytosol)
   Genes: EHJ94635_1 or EHJ94641_1

34. 2-Deoxy-5-keto-D-gluconate 6-phosphate aldolase, EC 4.1.2.29
   2-Deoxy-5-keto-D-gluconic acid 6-phosphate → Dihydroxyacetone phosphate + Malonate semialdehyde  (cytosol)

35. Diacetylchitobiose-6-phosphate hydrolase
   Diacetylchitobiose-6-phosphate + H2O → N-Acetyl-D-glucosamine 6-phosphate + N-Acetyl-D-glucosamine  (cytosol)

36. Deoxyribokinase, EC 2.7.1.15
   ATP + Deoxyribose → 2-Deoxy-D-ribose 5-phosphate + ADP + H+  (cytosol)

37. Deoxyribose-phosphate aldolase, EC 4.1.2.4
   2-Deoxy-D-ribose 5-phosphate → Acetaldehyde + Glyceraldehyde 3-phosphate  (cytosol)
   Genes: EHJ93319_1

38. Aldehyde dehydrogenase (acetaldehyde, NAD), EC 1.2.1.3, 1.2.1.5
   Acetaldehyde + H2O + NAD+ → Acetate + 2 H+ + NADH  (cytosol)
   Genes: EHJ92845_1 or EHJ94510_1 or EHJ94683_1 or EHJ94704_1 or EHJ94844_1 or EHJ94867_1

39. Aldehyde dehydrogenase (acetaldehyde, NADP), EC 1.2.1.-, 1.2.1.4, 1.2.1.5
   Acetaldehyde + H2O + NADP+ → Acetate + 2 H+ + NADPH  (cytosol)
   Genes: EHJ92845_1

40. Phosphopentomutase 2 (deoxyribose), EC 5.4.2.7
   2-Deoxy-D-ribose 1-phosphate ⇌ 2-Deoxy-D-ribose 5-phosphate  (cytosol)
   Genes: EHJ93321_1

41. D-fructose 1-phosphate phosphatase
   D-Fructose 1-phosphate + H2O → D-Fructose + Phosphate  (cytosol)
   Genes: EHJ92796_1

42. Hexokinase (D-fructose:ATP), EC 2.7.1.1, 2.7.1.4
   ATP + D-Fructose → ADP + D-Fructose 6-phosphate + H+  (cytosol)
   Genes: EHJ92123_1

43. D-fructose 6-phosphate phosphatase
   D-Fructose 6-phosphate + H2O → D-Fructose + Phosphate  (cytosol)
   Genes: EHJ92796_1 or EHJ93171_1

44. Mannitol-1-phosphate 5-dehydrogenase, EC 1.1.1.17
   D-Mannitol 1-phosphate + NAD+ ⇌ D-Fructose 6-phosphate + H+ + NADH  (cytosol)

45. Mannose-6-phosphate isomerase, EC 5.3.1.8
   D-Mannose 6-phosphate ⇌ D-Fructose 6-phosphate  (cytosol)
   Genes: EHJ93261_1 or EHJ94239_1

46. Fructose-1-phosphate kinase, EC 2.7.1.56
   ATP + D-Fructose 1-phosphate → ADP + D-Fructose 1,6-bisphosphate + H+  (cytosol)
   Genes: EHJ92150_1

47. Glycerol-2-phosphate phosphatase, EC 3.1.3.19
   Glycerol 2-phosphate + H2O → Glycerol + Phosphate  (cytosol)
   Genes: EHJ93440_1 or EHJ93651_1

48. Galactarate dehydratase, EC 4.2.1.42
   D-Galactarate → 5-Dehydro-4-deoxy-D-glucarate + H2O  (cytosol)
   Genes: EHJ93392_1 or EHJ93398_1

49. Galactonate dehydratase, EC 4.2.1.140, 4.2.1.6
   D-Galactonate → 2-Dehydro-3-deoxy-D-galactonate + H2O  (cytosol)
   Genes: EHJ92130_1

50. 2-dehydro-3-deoxygalactonokinase, EC 2.7.1.178, 2.7.1.58
   2-Dehydro-3-deoxy-D-galactonate + ATP → 2-Dehydro-3-deoxy-D-galactonate 6-phosphate + ADP + H+  (cytosol)
   Genes: EHJ92131_1

51. Glucarate dehydratase, EC 4.2.1.40
   D-Glucarate → 5-Dehydro-4-deoxy-D-glucarate + H2O  (cytosol)
   Genes: EHJ93397_1

52. Galactitol-1-phosphate dehydrogenase, EC 1.1.1.251
   Galactitol 1-phosphate + NAD+ ⇌ H+ + NADH + D-Tagatose 6-phosphate  (cytosol)
   Genes: EHJ91205_1

53. Glycolate oxidase
   Glycolate + Ubiquinone-8 → Glyoxylate + Ubiquinol-8  (cytosol)
   Genes: EHJ92882_1 and EHJ92884_1

54. Glycolate oxidase
   Glycolate + Menaquinone 8 → Glyoxylate + Menaquinol 8  (cytosol)
   Genes: EHJ92332_1 or (EHJ92882_1 and EHJ92884_1)

55. Glycolate oxidase
   2-Demethylmenaquinone 8 + Glycolate → 2-Demethylmenaquinol 8 + Glyoxylate  (cytosol)
   Genes: EHJ92882_1 and EHJ92884_1

56. 3-hydroxyadipyl-CoA dehydrogenase (NAD+), EC 1.1.1.157, 1.1.1.35
   (3S)-3-Hydroxyadipyl-CoA + NAD+ ⇌ H+ + NADH + 3-Oxoadipyl-CoA  (cytosol)

57. 3-phosphohydroxypyruvate phosphatase
   3-Phosphohydroxypyruvate + H2O → Hydroxypyruvate + Phosphate  (cytosol)
   Genes: EHJ93221_1

58. Hydroxypyruvate reductase (NADH), EC 1.1.1.26, 1.1.1.29, 1.1.1.81
   H+ + Hydroxypyruvate + NADH → (R)-Glycerate + NAD+  (cytosol)
   Genes: EHJ91725_1 or EHJ92567_1 or EHJ92805_1 or EHJ94402_1

59. Hydroxypyruvate reductase (NADPH), EC 1.1.1.79, 1.1.1.81
   H+ + Hydroxypyruvate + NADPH → (R)-Glycerate + NADP+  (cytosol)
   Genes: EHJ92567_1 or EHJ92805_1

60. Acetyl-CoA:hexanoate-CoA transferase, EC 2.8.3.8
   Acetyl-CoA + Hexanoate (n-C6:0) → Acetate + Hexanoyl-CoA (n-C6:0CoA)  (cytosol)
   Genes: EHJ93965_1 or EHJ93966_1

61. Malate decarboxylating oxidoreductase (decarboxylating), EC 1.1.1.83
   D-Malate + NAD+ → CO2 + NADH + Pyruvate  (cytosol)
   Genes: EHJ92456_1

62. Mannonate oxidoreductase, EC 1.1.1.57
   D-Mannonate + NAD+ ⇌ D-Fructuronate + H+ + NADH  (cytosol)
   Genes: EHJ91209_1

63. 3-Methylbutanoyl-CoA:(acceptor) 2,3-oxidoreductase, EC 1.3.8.4, 1.3.8.7, 1.3.99.10
   FAD + Isovaleryl-CoA ⇌ 3-Methylbut-2-enoyl-CoA + FADH2  (cytosol)
   Genes: EHJ91455_1

64. Maltodextrin glucosidase (maltoheptaose), EC 3.2.1.20
   H2O + Maltoheptaose → D-Glucose + Maltohexaose  (cytosol)
   Genes: EHJ92142_1

65. Maltodextrin glucosidase (maltohexaose), EC 3.2.1.20
   H2O + Maltohexaose → D-Glucose + Maltopentaose  (cytosol)
   Genes: EHJ92142_1

66. Maltodextrin glucosidase (maltopentaose), EC 3.2.1.20, 3.2.1.74
   H2O + Maltopentaose → D-Glucose + Maltotetraose  (cytosol)
   Genes: EHJ92142_1

67. Maltodextrin glucosidase (maltotetraose)
   H2O + Maltotetraose → D-Glucose + Maltotriose  (cytosol)
   Genes: EHJ92142_1

68. Maltodextrin glucosidase (maltotriose), EC 3.2.1.20
   H2O + Maltotriose → D-Glucose + Maltose  (cytosol)
   Genes: EHJ92142_1

69. Maltose trehalose isomerase, EC 5.4.99.16
   Trehalose ⇌ Maltose  (cytosol)
   Genes: EHJ91115_1

70. D-mannonate hydrolyase, EC 4.2.1.8
   D-Mannonate → 2-Dehydro-3-deoxy-D-gluconate + H2O  (cytosol)
   Genes: EHJ91210_1

71. 2-dehydro-3-deoxygluconokinase, EC 2.7.1.178, 2.7.1.45
   2-Dehydro-3-deoxy-D-gluconate + ATP → 2-Dehydro-3-deoxy-D-gluconate 6-phosphate + ADP + H+  (cytosol)
   Genes: EHJ91213_1

72. Phosphoglucomutase, EC 5.4.2.2, 5.4.2.5, 5.4.2.8
   D-Glucose 1-phosphate ⇌ D-Glucose 6-phosphate  (cytosol)
   Genes: EHJ91166_1 or EHJ92492_1 or EHJ92796_1 or EHJ93803_1

73. Phosphomannomutase, EC 5.4.2.8
   D-Mannose 1-phosphate ⇌ D-Mannose 6-phosphate  (cytosol)
   Genes: EHJ93803_1

74. Phosphopentomutase, EC 5.4.2.2, 5.4.2.7
   Alpha-D-Ribose 1-phosphate ⇌ Alpha-D-Ribose 5-phosphate  (cytosol)
   Genes: EHJ93321_1 or EHJ93803_1

75. Ribose 5-phosphate phosphatase
   H2O + Alpha-D-Ribose 5-phosphate → Phosphate + D-Ribose  (cytosol)
   Genes: EHJ92796_1

76. Ribulose-5-Phosphate Phosphatase
   H2O + D-Ribulose 5-phosphate → Phosphate + D-Ribulose  (cytosol)
   Genes: EHJ92796_1

77. Sucrose hydrolyzing enzyme, EC 2.4.1.10, 2.4.1.4, 2.4.1.9, 3.2.1.10, 3.2.1.20, 3.2.1.26, 3.2.1.48
   H2O + Sucrose → D-Fructose + D-Glucose  (cytosol)
   Genes: EHJ92142_1

78. Taurine dioxygenase, EC 1.14.11.17
   2-Oxoglutarate + O2 + Taurine → Aminoacetaldehyde + CO2 + H+ + Sulfite + Succinate  (cytosol)
   Genes: EHJ93743_1

79. Trehalose-6-phosphate hydrolase, EC 3.2.1.122, 3.2.1.93
   H2O + Alpha,alpha'-Trehalose 6-phosphate → D-Glucose 6-phosphate + D-Glucose  (cytosol)
   Genes: EHJ92142_1

80. Trehalose-phosphatase, EC 3.1.3.12
   H2O + Alpha,alpha'-Trehalose 6-phosphate → Phosphate + Trehalose  (cytosol)
   Genes: EHJ91549_1

81. UDPglucose 4-epimerase, EC 5.1.3.2
   UDPglucose ⇌ UDPgalactose  (cytosol)
   Genes: EHJ92106_1 or EHJ93074_1 or EHJ94922_1

82. Acyl-CoA dehydrogenase (pentanoyl-CoA)
   FAD + Pentanoyl-CoA ⇌ FADH2 + Pent-2-enoyl-CoA  (cytosol)
   Genes: EHJ91541_1

83. Xylose isomerase, EC 5.3.1.5
   D-Xylose ⇌ D-Xylulose  (cytosol)

84. Xylulokinase, EC 2.7.1.17
   ATP + D-Xylulose → ADP + H+ + D-Xylulose 5-phosphate  (cytosol)
   Genes: EHJ92124_1 or EHJ93210_1

85. 5-dehydro-D-gluconate reductase, EC 1.1.1.69
   5-Dehydro-D-gluconate + H+ + NADPH → D-Gluconate + NADP+  (cytosol)
   Genes: EHJ94901_1

86. 5-keto-D-gluconate 5-reductase
   D-Gluconate + NAD+ ⇌ 5-Dehydro-D-gluconate + H+ + NADH  (cytosol)
   Genes: EHJ93380_1

87. Gluconokinase, EC 2.7.1.12
   ATP + D-Gluconate → 6-Phospho-D-gluconate + ADP + H+  (cytosol)
   Genes: EHJ93229_1

88. Phosphogluconate phosphatase
   6-Phospho-D-gluconate + H2O → D-Gluconate + Phosphate  (cytosol)
   Genes: EHJ91211_1 or EHJ92796_1

89. Gamma-glutamyl-gamma aminobutyric acid dehydrogenase, EC 1.2.1.-
   Gamma-glutamyl-gamma-butyraldehyde + H2O + NADP+ ⇌ Gamma-glutamyl-gamma aminobutyric acid + 2 H+ + NADPH  (cytosol)
   Genes: EHJ94704_1

90. Gamma-glutamyl-gamma-aminobutyric acid hydrolase, EC 3.5.1.94
   Gamma-glutamyl-gamma aminobutyric acid + H2O → 4-Aminobutanoate + L-Glutamate  (cytosol)
   Genes: EHJ93329_1 or EHJ93331_1 or EHJ94702_1

91. Gamma glutamyl putrescine synthase, EC 6.3.1.11
   ATP + L-Glutamate + Putrescine → ADP + Gamma-glutamyl-putrescine + H+ + Phosphate  (cytosol)
   Genes: EHJ94701_1

92. Gamma glutamyl putrescine oxidase
   Gamma-glutamyl-putrescine + H2O + O2 → Gamma-glutamyl-gamma-butyraldehyde + Hydrogen peroxide + Ammonium  (cytosol)
   Genes: EHJ94700_1

Subsystem: Alternate Carbon Metabolism